Pathway: Folate transport and metabolism - Corynebacterium pseudotuberculosis 267
KEGG pathway cor04981
Organism: Corynebacterium pseudotuberculosis 267 (Prokaryotes > Bacteria > Actinomycetota > Corynebacterium)
Derived from the reference map by orthology, which does not show that the pathway is active here.
Class: Organismal Systems > Digestive system

[Genes]
* Cp267_0697: 5-formyltetrahydrofolate cyclo-ligase [K01934; EC 6.3.3.2]
* folA (Cp267_0660): Dihydrofolate reductase [K00287; EC 1.5.1.3]
* glyA (Cp267_0762): Serine hydroxymethyltransferase [K00600; EC 2.1.2.1]
* thyA (Cp267_0661): Thymidylate synthase [K00560; EC 2.1.1.45]
* metH (Cp267_1098): Methionine synthase [K00548; EC 2.1.1.13]
